Fatty acid oxidation in an organism or community that the file does not name
Subsystem of Leaf272 (apachecolab/GEM-Generation-Pipeline), a genome-scale metabolic model of an organism or community that the file does not name. It holds 26 reactions and 15 genes.

1. 3-cis-2-trans-enoyl-CoA isomerase, EC 5.3.3.8
   Tetradecenoyl-CoA (n-C14:1CoA) <=> Trans-Tetradec-2-enoyl-CoA  (cytosol)
   Genes: WP_056573576.1 or WP_082480772.1 or WP_235497434.1

2. Decanoate transport via diffusion (extracellular to periplasm)
   Decanoate (n-C10:0) [extracellular space] <=> Decanoate (n-C10:0) [periplasm]

3. Fatty acid  CoA ligase  tetradecanoate
   ATP + Coenzyme A + Tetradecanoate (n-C14:0) => AMP + Diphosphate + Tetradecanoyl-CoA (n-C14:0CoA)  (cytosol)
   Genes: WP_056552685.1 or WP_056575103.1

4. Acetyl-CoA C-acyltransferase (tetradecanoyl-CoA) (r), EC 2.3.1.155, 2.3.1.16, 2.3.1.9
   Acetyl-CoA + Tetradecanoyl-CoA (n-C14:0CoA) <=> 3-Oxohexadecanoyl-CoA + Coenzyme A  (cytosol)
   Genes: WP_056575273.1

5. Fatty acid  CoA ligase  hexadecenoate
   ATP + Coenzyme A + Hexadecenoate (n-C16:1) => AMP + Hexadecenoyl-CoA (n-C16:1CoA) + Diphosphate  (cytosol)
   Genes: WP_056552685.1 or WP_056575103.1

6. 3-cis-2-trans-enoyl-CoA isomerase, EC 5.3.3.8
   Hexadecenoyl-CoA (n-C16:1CoA) <=> Trans-Hexadec-2-enoyl-CoA  (cytosol)
   Genes: WP_056573576.1 or WP_082480772.1 or WP_235497434.1

7. Linoleic acid:CoA ligase (AMP-forming), EC 6.2.1.3
   ATP + Coenzyme A + Linoleic acid (all cis C18:2) n-6 => AMP + Linoleic coenzyme A + Diphosphate  (cytosol)
   Genes: WP_056575103.1

8. Fatty-acid--CoA ligase (octanoate), EC 6.2.1.3
   ATP + Coenzyme A + Octanoate (n-C8:0) => AMP + Octanoyl-CoA (n-C8:0CoA) + Diphosphate  (cytosol)
   Genes: WP_056572935.1

9. Acetyl-CoA C-acyltransferase (octanoyl-CoA) (r), EC 2.3.1.16, 2.3.1.9
   Acetyl-CoA + Octanoyl-CoA (n-C8:0CoA) <=> 3-Oxodecanoyl-CoA + Coenzyme A  (cytosol)
   Genes: WP_056575273.1

10. Formate dehydrogenase, EC 1.2.1.2
   Formate + Nicotinamide adenine dinucleotide => CO_2 + Nicotinamide adenine dinucleotide - reduced  (cytosol)
   Genes: WP_200914404.1 or (WP_055968656.1 and WP_082480528.1)

11. Acetyl-CoA C-acyltransferase (butanoyl-CoA) (r), EC 2.3.1.16, 2.3.1.9
   Acetyl-CoA + Butanoyl-CoA <=> 3-Oxohexanoyl-CoA + Coenzyme A  (cytosol)
   Genes: WP_056575273.1

12. Acetyl-CoA C-acyltransferase (hexanoyl-CoA) (r), EC 2.3.1.9
   Acetyl-CoA + Hexanoyl-CoA (n-C6:0CoA) <=> 3-Oxooctanoyl-CoA + Coenzyme A  (cytosol)
   Genes: WP_056575273.1

13. Acetyl-CoA C-acyltransferase (decanoyl-CoA) (r), EC 2.3.1.9
   Acetyl-CoA + Decanoyl-CoA (n-C10:0CoA) <=> 3-Oxododecanoyl-CoA + Coenzyme A  (cytosol)
   Genes: WP_056575273.1

14. Acetyl CoA C acyltransferase  decanoyl CoA, EC 2.3.1.16
   Acetyl-CoA + Decanoyl CoA <=> 3-Oxododecanoyl-CoA + Coenzyme A  (cytosol)

15. Acetyl-CoA C-acyltransferase (dodecanoyl-CoA) (r), EC 2.3.1.16, 2.3.1.9
   Acetyl-CoA + Dodecanoyl-CoA (n-C12:0CoA) <=> 3-Oxotetradecanoyl-CoA + Coenzyme A  (cytosol)
   Genes: WP_056575273.1

16. Acetyl-CoA carboxylase, EC 6.4.1.2
   Acetyl-CoA + ATP + Bicarbonate => ADP + H+ + Malonyl CoA + Phosphate  (cytosol)
   Genes: WP_056575153.1 or WP_082480683.1 or WP_156364659.1

17. Malonyl-CoA Decarboxylase cytoplasmic, EC 4.1.1.9
   H+ + Malonyl CoA => Acetyl-CoA + CO_2  (cytosol)
   Genes: WP_055968939.1 and WP_082480683.1 and WP_156364659.1

18. 3-cis-2-trans-enoyl-CoA isomerase, EC 5.3.3.8
   Octadecenoyl-CoA (n-C18:1CoA) <=> Trans-Octadec-2-enoyl-CoA  (cytosol)
   Genes: WP_056573576.1 or WP_082480772.1 or WP_235497434.1

19. Fatty-acid-CoA thioesterase (hexadecanoate), EC 3.1.2.2, 3.1.2.22
   H_2O + Palmitoyl-CoA (n-C16:0CoA) => Coenzyme A + H+ + Hexadecanoate (n-C16:0)  (cytosol)
   Genes: WP_055967940.1

20. Fatty acid  CoA ligase  hexadecanoate, EC 6.2.1.3
   ATP + Coenzyme A + Hexadecanoate (n-C16:0) => AMP + Palmitoyl-CoA (n-C16:0CoA) + Diphosphate  (cytosol)
   Genes: WP_056552685.1 or WP_056575103.1

21. Fatty-acid-CoA thioesterase (octadecanoate), EC 3.1.2.2
   H_2O + Stearoyl-CoA (n-C18:0CoA) => Coenzyme A + H+ + Octadecanoate (n-C18:0)  (cytosol)
   Genes: WP_055967940.1

22. Fatty acid  CoA ligase  octadecanoate, EC 6.2.1.3
   ATP + Coenzyme A + Octadecanoate (n-C18:0) => AMP + Diphosphate + Stearoyl-CoA (n-C18:0CoA)  (cytosol)
   Genes: WP_056575103.1

23. Fatty-acid-CoA thioesterase (octadecenoate)
   H_2O + Octadecenoyl-CoA (n-C18:1CoA) => Coenzyme A + H+ + Octadecenoate (n-C18:1)  (cytosol)
   Genes: WP_055967940.1

24. Fatty acid  CoA ligase  octadecenoate
   ATP + Coenzyme A + Octadecenoate (n-C18:1) => AMP + Octadecenoyl-CoA (n-C18:1CoA) + Diphosphate  (cytosol)
   Genes: WP_056552685.1 or WP_056575103.1

25. Fatty-acid--CoA ligase
   ATP + Coenzyme A + Vaccenic acid => AMP + Diphosphate + Vaccenyl coenzyme A  (cytosol)
   Genes: WP_056575103.1

26. Palmitoyl Coenzyme A Hydrolase
   H_2O + Vaccenyl coenzyme A => Coenzyme A + H+ + Vaccenic acid  (cytosol)
   Genes: WP_055967940.1

Genes: WP_056575273.1, WP_056575153.1, WP_082480683.1, WP_156364659.1, WP_056573576.1, WP_082480772.1, WP_235497434.1, WP_055967940.1, WP_056552685.1, WP_056575103.1, WP_056572935.1, WP_200914404.1, WP_055968656.1, WP_082480528.1, WP_055968939.1